Lactobacillus reuteri MM2-3 (opencobra/cobratoolbox): Glycine, serine, alanine, and threonine metabolism
Organism: Limosilactobacillus reuteri MM2-3
12 reactions and 5 genes.

reaction | equation | compartment | EC | gene rule | PMID
ASPKi: aspartate kinase, irreversible | L-aspartate(1-) + ATP -> 4-Phospho-L-aspartate + ADP | cytosol | - | 585517.3.peg.1255 | -
ASAD: aspartate-semialdehyde dehydrogenase | L-Aspartate 4-semialdehyde + Nicotinamide adenine dinucleotide phosphate + hydrogenphosphate <-> 4-Phospho-L-aspartate + proton + Nicotinamide adenine dinucleotide phosphate - reduced | cytosol | 1.2.1.11 | 585517.3.peg.1262 | -
GCCb: glycine cleavage complex | S-Aminomethyldihydrolipoylprotein + 5,6,7,8-Tetrahydrofolate -> Dihydrolipolprotein + 5,10-Methylenetetrahydrofolate + Ammonium | cytosol | 2.1.2.10 | 585517.3.peg.1094 | -
GCCc: glycine-cleavage complex | Dihydrolipolprotein + Nicotinamide adenine dinucleotide -> proton + Lipoylprotein + Nicotinamide adenine dinucleotide - reduced | cytosol | 1.8.1.4 | 585517.3.peg.1094 or 585517.3.peg.1094 | -
GHMT2r: Glycine Hydroxymethyltransferase, Reversible | L-serine + 5,6,7,8-Tetrahydrofolate <-> Glycine + Water + 5,10-Methylenetetrahydrofolate | cytosol | 2.1.2.1 | 585517.3.peg.1113 | -
HSDx: homoserine dehydrogenase (NADH) | L-homoserine + Nicotinamide adenine dinucleotide <-> L-Aspartate 4-semialdehyde + proton + Nicotinamide adenine dinucleotide - reduced | cytosol | - | - | -
HSDy: homoserine dehydrogenase (NADPH) | L-homoserine + Nicotinamide adenine dinucleotide phosphate <-> L-Aspartate 4-semialdehyde + proton + Nicotinamide adenine dinucleotide phosphate - reduced | cytosol | 1.1.1.3 | - | -
HSK: homoserine kinase | ATP + L-homoserine -> ADP + proton + O-phosphonato-L-homoserine(2-) | cytosol | 2.7.1.39 | 585517.3.peg.1603 | -
THRS: Threonine Synthase | Water + O-phosphonato-L-homoserine(2-) -> hydrogenphosphate + L-threonine | cytosol | 4.2.3.1 | - | -
THRD: L-threonine dehydrogenase | Nicotinamide adenine dinucleotide + L-threonine -> L-2-amino-3-oxobutanoic acid + proton + Nicotinamide adenine dinucleotide - reduced | cytosol | 1.1.1.103 | - | -
AOBUTDs: L-2-amino-3-oxobutanoate decarboxylation (spontaneous) | L-2-amino-3-oxobutanoic acid + proton -> ammonioacetone + carbon dioxide | cytosol | 1.1.1.381 | - | -
APPLDH: aminopropanol dehydrogenase | ammonioacetone + proton + Nicotinamide adenine dinucleotide - reduced -> 1-Aminopropan-2-ol + Nicotinamide adenine dinucleotide | cytosol | - | - | -